# Cardiolipin Biosynthesis CL(20:2(11Z,14Z)/18:2(9Z,12Z)/18:1(9Z)/20:2(11Z,14Z)) (SMP0703418)

Organism: Rattus norvegicus
Category: Metabolite Pathway / Metabolic
Propagated by homology from SMP0242540

## Summary
Cardiolipin (CL) is an important component of the inner mitochondrial membrane where it constitutes about 20% of the total lipid composition. It is essential for the optimal function of numerous enzymes that are involved in mitochondrial energy metabolism (Wikipedia). Cardiolipin biosynthesis occurs mainly in the mitochondria, but there also exists an alternative synthesis route for CDP-diacylglycerol that takes place in the endoplasmic reticulum. This second route may supplement this pathway. All membrane-localized enzymes are coloured dark green in the image. First, dihydroxyacetone phosphate (or glycerone phosphate) from glycolysis is used by the cytosolic enzyme glycerol-3-phosphate dehydrogenase [NAD(+)] to synthesize sn-glycerol 3-phosphate. Second, the mitochondrial outer membrane enzyme glycerol-3-phosphate acyltransferase esterifies an acyl-group to the sn-1 position of sn-glycerol 3-phosphate to form 1-acyl-sn-glycerol 3-phosphate (lysophosphatidic acid or LPA). Third, the enzyme 1-acyl-sn-glycerol-3-phosphate acyltransferase converts LPA into phosphatidic acid (PA or 1,2-diacyl-sn-glycerol 3-phosphate) by esterifying an acyl-group to the sn-2 position of the glycerol backbone. PA is then transferred to the inner mitochondrial membrane to continue cardiolipin synthesis. Fourth, magnesium-dependent phosphatidate cytidylyltransferase catalyzes the conversion of PA into CDP-diacylglycerol. Fifth, CDP-diacylglycerol--glycerol-3-phosphate 3-phosphatidyltransferase synthesizes phosphatidylglycerophosphate (PGP). Sixth, phosphatidylglycerophosphatase and protein-tyrosine phosphatase dephosphorylates PGP to form phosphatidylglycerol (PG). Last, cardiolipin synthase catalyzes the synthesis of cardiolipin by transferring a phosphatidyl group from a second CDP-diacylglycerol to PG. It requires a divalent metal cation cofactor.

## References
PMID 15057822, PMID 22673903, PMID 15489334, PMID 15632090